Biosynthesis of unsaturated fatty acids - Legionella pneumophila subsp. pneumophila Philadelphia 1 (serogroup 1)
KEGG pathway lpn01040
Organism: Legionella pneumophila subsp. pneumophila Philadelphia 1 (serogroup 1) (Prokaryotes > Bacteria > other Gammaproteobacteria > Legionella)
Derived from the reference map by orthology, which does not show that the pathway is active here.
Class: Metabolism > Lipid metabolism

[Reactions]
* Palmitoyl-CoA => Hexadecanoic acid. Palmitoyl-CoA + H2O <=> CoA + Hexadecanoic acid (R01274, EC 3.1.2.-). Catalysed by acyl-CoA thioesterase: yciA (lpg2833).
* Stearoyl-CoA => Oleoyl-CoA. Stearoyl-CoA + 2 Ferrocytochrome b5 + Oxygen + 2 H+ <=> Oleoyl-CoA + 2 Ferricytochrome b5 + 2 H2O (R02222, EC 1.14.19.1). Catalysed by stearoyl-CoA desaturase (Delta-9 desaturase): lpg0249, lpg0558.
* Palmitoyl-CoA => Palmitoleoyl-CoA. Palmitoyl-CoA + 2 Ferrocytochrome b5 + Oxygen + 2 H+ <=> Palmitoleoyl-CoA + 2 Ferricytochrome b5 + 2 H2O (R12173, EC 1.14.19.1). Catalysed by stearoyl-CoA desaturase (Delta-9 desaturase): lpg0249, lpg0558.
